A KEGG organism pathway
Organism: Cutibacterium acnes TypeIA2 P.acn33 (Prokaryotes > Bacteria > Actinomycetota > Cutibacterium) (part 2 of 6)
The steps and any description are KEGG's general ones. This genome's genes are matched to them by orthology.

Reaction sequence 15
5. 2-Dehydro-3-deoxy-6-phospho-D-gluconate <=> Pyruvate + D-Glyceraldehyde 3-phosphate. 2-Dehydro-3-deoxy-6-phospho-D-gluconate <=> D-Glyceraldehyde 3-phosphate + Pyruvate (R05605, EC 4.1.2.14). Catalysed by 2-dehydro-3-deoxyphosphogluconate aldolase / (4S)-4-hydroxy-2-oxoglutarate aldolase: TIA2EST2_01785, TIA2EST2_10340.

Reaction sequence 16
1. Pantothenate <=> D-4'-Phosphopantothenate. ATP + Pantothenate <=> ADP + D-4'-Phosphopantothenate (R03018, EC 2.7.1.33). Catalysed by type I pantothenate kinase: TIA2EST2_08755.
2. D-4'-Phosphopantothenate <=> (R)-4'-Phosphopantothenoyl-L-cysteine. CTP + D-4'-Phosphopantothenate + L-Cysteine <=> CMP + Diphosphate + (R)-4'-Phosphopantothenoyl-L-cysteine (R04231, EC 6.3.2.5). Catalysed by phosphopantothenoylcysteine decarboxylase / phosphopantothenate---cysteine ligase: TIA2EST2_05840.
3. (R)-4'-Phosphopantothenoyl-L-cysteine <=> Pantetheine 4'-phosphate. (R)-4'-Phosphopantothenoyl-L-cysteine <=> Pantetheine 4'-phosphate + CO2 (R03269, EC 4.1.1.36). Catalysed by phosphopantothenoylcysteine decarboxylase / phosphopantothenate---cysteine ligase: TIA2EST2_05840.
4. Pantetheine 4'-phosphate <=> Dephospho-CoA. ATP + Pantetheine 4'-phosphate <=> Diphosphate + Dephospho-CoA (R03035, EC 2.7.7.3). Catalysed by pantetheine-phosphate adenylyltransferase: TIA2EST2_07250.
5. Dephospho-CoA <=> CoA. ATP + Dephospho-CoA <=> ADP + CoA (R00130, EC 2.7.1.24). Catalysed by dephospho-CoA kinase: TIA2EST2_03890.

Reaction sequence 17
1. Pimeloyl-[acyl-carrier protein] <=> 8-Amino-7-oxononanoate. Pimeloyl-[acyl-carrier protein] + L-Alanine <=> 8-Amino-7-oxononanoate + Acyl-carrier protein + CO2 (R10124, EC 2.3.1.47). Catalysed by 8-amino-7-oxononanoate synthase: TIA2EST2_09075.
2. New starting compound: Pimeloyl-CoA <=> 8-Amino-7-oxononanoate. Pimeloyl-CoA + L-Alanine <=> 8-Amino-7-oxononanoate + CoA + CO2 (R03210, EC 2.3.1.47). Catalysed by 8-amino-7-oxononanoate synthase: TIA2EST2_09075.
3. 8-Amino-7-oxononanoate <=> 7,8-Diaminononanoate. S-Adenosyl-L-methionine + 8-Amino-7-oxononanoate <=> S-Adenosyl-4-methylthio-2-oxobutanoate + 7,8-Diaminononanoate (R03231, EC 2.6.1.62). Catalysed by adenosylmethionine---8-amino-7-oxononanoate aminotransferase: TIA2EST2_04730.
4. 7,8-Diaminononanoate <=> Dethiobiotin. ATP + 7,8-Diaminononanoate + CO2 <=> ADP + Orthophosphate + Dethiobiotin (R03182, EC 6.3.3.3). Catalysed by dethiobiotin synthetase: TIA2EST2_04735.
5. Dethiobiotin <=> Biotin. Dethiobiotin + Sulfur donor + 2 S-Adenosyl-L-methionine + 2 e- + 2 H+ <=> Biotin + 2 L-Methionine + 2 5'-Deoxyadenosine (R01078, EC 2.8.1.6). Catalysed by biotin synthase: TIA2EST2_06925.

Reaction sequence 18
1. IMP <=> N6-(1,2-Dicarboxyethyl)-AMP. GTP + IMP + L-Aspartate <=> GDP + Orthophosphate + N6-(1,2-Dicarboxyethyl)-AMP (R01135, EC 6.3.4.4). Catalysed by adenylosuccinate synthase: TIA2EST2_09700.
2. N6-(1,2-Dicarboxyethyl)-AMP <=> AMP. N6-(1,2-Dicarboxyethyl)-AMP <=> Fumarate + AMP (R01083, EC 4.3.2.2). Catalysed by adenylosuccinate lyase: TIA2EST2_09690.
3. AMP <=> ADP. ATP + AMP <=> 2 ADP (R00127, EC 2.7.4.3). Catalysed by adenylate kinase: TIA2EST2_08935.
4. ADP <=> ATP. ATP + NDP <=> ADP + Nucleoside triphosphate (R00331, EC 2.7.4.6). Catalysed by nucleoside-diphosphate kinase: TIA2EST2_04060.

Reaction sequence 19
1. Tetrahydrofolate <=> 5,10-Methylenetetrahydrofolate. 5,10-Methylenetetrahydrofolate + Glycine + H2O <=> Tetrahydrofolate + L-Serine (R00945, EC 2.1.2.1). Catalysed by glycine hydroxymethyltransferase: TIA2EST2_01775.
2. 5,10-Methylenetetrahydrofolate <=> 5,10-Methenyltetrahydrofolate. 5,10-Methylenetetrahydrofolate + NADP+ <=> 5,10-Methenyltetrahydrofolate + NADPH (R01220, EC 1.5.1.5). Catalysed by methylenetetrahydrofolate dehydrogenase (NADP+) / methenyltetrahydrofolate cyclohydrolase: TIA2EST2_08485.
3. 5,10-Methenyltetrahydrofolate <=> 10-Formyltetrahydrofolate. 5,10-Methenyltetrahydrofolate + H2O <=> 10-Formyltetrahydrofolate + H+ (R01655, EC 3.5.4.9). Catalysed by methylenetetrahydrofolate dehydrogenase (NADP+) / methenyltetrahydrofolate cyclohydrolase: TIA2EST2_08485.
4. 10-Formyltetrahydrofolate <=> Tetrahydrofolate. Tetrahydrofolate + Formate + ATP <=> ADP + Orthophosphate + 10-Formyltetrahydrofolate (R00943, EC 6.3.4.3). Catalysed by formate--tetrahydrofolate ligase: TIA2EST2_00225.

Reaction sequence 20
1. alpha-D-Glucose <=> alpha-D-Glucose 6-phosphate. Reaction R01786 (TIA2EST2_03580), as in step 1 of reaction sequence 4. Alternatively: Reaction R02189 (TIA2EST2_10290), as in step 1 of reaction sequence 4.
2. alpha-D-Glucose 6-phosphate <=> D-Glucose 1-phosphate. D-Glucose 1-phosphate <=> alpha-D-Glucose 6-phosphate (R00959, EC 5.4.2.2). Catalysed by phosphoglucomutase: TIA2EST2_05400.
3. D-Glucose 1-phosphate <=> UDP-glucose. UTP + D-Glucose 1-phosphate <=> Diphosphate + UDP-glucose (R00289, EC 2.7.7.9). Catalysed by UTP--glucose-1-phosphate uridylyltransferase: TIA2EST2_02355.

Reaction sequence 21
1. Glycine + Lipoylprotein <=> [Protein]-S8-aminomethyldihydrolipoyllysine + CO2 (R03425, EC 1.4.4.2). Catalysed by glycine cleavage system P protein (glycine dehydrogenase): TIA2EST2_03675.
2. [Protein]-S8-aminomethyldihydrolipoyllysine + Tetrahydrofolate <=> Dihydrolipoylprotein + 5,10-Methylenetetrahydrofolate + Ammonia (R04125, EC 2.1.2.10). Catalysed by glycine cleavage system T protein (aminomethyltransferase): gcvT (TIA2EST2_03685).
3. Dihydrolipoylprotein <=> Lipoylprotein. Dihydrolipoylprotein + NAD+ <=> Lipoylprotein + NADH + H+ (R03815, EC 1.8.1.4). Catalysed by dihydrolipoyl dehydrogenase: TIA2EST2_06015.
4. From the substrate of step 2: Glycine + Tetrahydrofolate <=> Ammonia + 5,10-Methylenetetrahydrofolate. Glycine + Tetrahydrofolate + NAD+ <=> 5,10-Methylenetetrahydrofolate + Ammonia + CO2 + NADH + H+ (R01221, EC 1.4.1.27). Catalysed by glycine cleavage system P protein (glycine dehydrogenase): TIA2EST2_03675; dihydrolipoyl dehydrogenase: TIA2EST2_06015; glycine cleavage system T protein (aminomethyltransferase): gcvT; glycine cleavage system H protein: TIA2EST2_03680, TIA2EST2_05290.

Reaction sequence 22
1. Pyruvate + Thiamin diphosphate => 2-(alpha-Hydroxyethyl)thiamine diphosphate. Pyruvate + Thiamin diphosphate <=> 2-(alpha-Hydroxyethyl)thiamine diphosphate + CO2 (R00014, EC 1.2.4.1, 2.2.1.6). Catalysed by pyruvate dehydrogenase E1 component: aceE (TIA2EST2_04830); acetolactate synthase I/III small subunit: TIA2EST2_06760.
2. 2-(alpha-Hydroxyethyl)thiamine diphosphate + Enzyme N6-(lipoyl)lysine <=> [Dihydrolipoyllysine-residue acetyltransferase] S-acetyldihydrolipoyllysine + Thiamin diphosphate (R03270, EC 1.2.4.1). Catalysed by pyruvate dehydrogenase E1 component: aceE.
3. [Dihydrolipoyllysine-residue acetyltransferase] S-acetyldihydrolipoyllysine => Acetyl-CoA + Enzyme N6-(dihydrolipoyl)lysine. Acetyl-CoA + Enzyme N6-(dihydrolipoyl)lysine <=> CoA + [Dihydrolipoyllysine-residue acetyltransferase] S-acetyldihydrolipoyllysine (R02569, EC 2.3.1.12). Catalysed by pyruvate dehydrogenase E2 component (dihydrolipoyllysine-residue acetyltransferase): TIA2EST2_03425.
  Alternative to steps 1-3: Pyruvate <=> Acetyl-CoA. Pyruvate + CoA + NAD+ <=> Acetyl-CoA + CO2 + NADH + H+ (R00209, EC 1.2.1.104). Catalysed by pyruvate dehydrogenase E1 component: aceE; dihydrolipoyl dehydrogenase: TIA2EST2_06015; pyruvate dehydrogenase E2 component (dihydrolipoyllysine-residue acetyltransferase): TIA2EST2_03425. Alternatively: 2 Reduced ferredoxin + Acetyl-CoA + CO2 + 2 H+ <=> 2 Oxidized ferredoxin + Pyruvate + CoA (R01196, EC 1.2.7.1, 1.2.7.11). Catalysed by 2-oxoglutarate/2-oxoacid ferredoxin oxidoreductase subunit alpha: TIA2EST2_09250; 2-oxoglutarate/2-oxoacid ferredoxin oxidoreductase subunit beta: TIA2EST2_09255; pyruvate-ferredoxin/flavodoxin oxidoreductase: TIA2EST2_00805. Alternatively: Pyruvate + CoA + Oxidized flavodoxin <=> Acetyl-CoA + CO2 + Reduced flavodoxin (R10866, EC 1.2.8.1). Catalysed by pyruvate-ferredoxin/flavodoxin oxidoreductase: TIA2EST2_00805.
4. Enzyme N6-(dihydrolipoyl)lysine <=> Enzyme N6-(lipoyl)lysine. Reaction R07618 (TIA2EST2_06015), as in step 6 of reaction sequence 1.

Reaction sequence 23
1. Octanoyl-[acp] <=> [Lipoyl-carrier protein E2]-N6-octanoyl-L-lysine. Octanoyl-[acp] + Lipoyl-carrier protein E2 <=> [Lipoyl-carrier protein E2]-N6-octanoyl-L-lysine + Acyl-carrier protein (R12427, EC 2.3.1.181). Catalysed by lipoyl(octanoyl) transferase: TIA2EST2_03420.
2. [Lipoyl-carrier protein E2]-N6-octanoyl-L-lysine <=> Enzyme N6-(dihydrolipoyl)lysine. [Lipoyl-carrier protein E2]-N6-octanoyl-L-lysine + [Fe-S] cluster scaffold protein carrying a [4Fe-4S]2+ cluster + 2 S-Adenosyl-L-methionine + 2 Reduced [2Fe-2S] ferredoxin + 8 H+ <=> Enzyme N6-(dihydrolipoyl)lysine + [Fe-S] cluster scaffold protein + 2 Hydrogen sulfide + 4 Fe2+ + 2 L-Methionine + 2 5'-Deoxyadenosine + 2 Oxidized [2Fe-2S] ferredoxin (R12423, EC 2.8.1.8). Catalysed by lipoyl synthase: TIA2EST2_03405.
3. From the substrate of step 1: Octanoyl-[acp] <=> [Glycine cleavage system H]-N6-octanoyl-L-lysine. Octanoyl-[acp] + Glycine cleavage system H <=> [Glycine cleavage system H]-N6-octanoyl-L-lysine + Acyl-carrier protein (R12428, EC 2.3.1.181). Catalysed by lipoyl(octanoyl) transferase: TIA2EST2_03420.
4. [Glycine cleavage system H]-N6-octanoyl-L-lysine <=> Dihydrolipoylprotein. [Glycine cleavage system H]-N6-octanoyl-L-lysine + [Fe-S] cluster scaffold protein carrying a [4Fe-4S]2+ cluster + 2 S-Adenosyl-L-methionine + 2 Reduced [2Fe-2S] ferredoxin + 8 H+ <=> Dihydrolipoylprotein + [Fe-S] cluster scaffold protein + 2 Hydrogen sulfide + 4 Fe2+ + 2 L-Methionine + 2 5'-Deoxyadenosine + 2 Oxidized [2Fe-2S] ferredoxin (R12424, EC 2.8.1.8). Catalysed by lipoyl synthase: TIA2EST2_03405.

Reaction sequence 24
1. 5-(2-Hydroxyethyl)-4-methylthiazole <=> 4-Methyl-5-(2-phosphooxyethyl)thiazole. ATP + 5-(2-Hydroxyethyl)-4-methylthiazole <=> ADP + 4-Methyl-5-(2-phosphooxyethyl)thiazole (R04448, EC 2.7.1.50). Catalysed by hydroxyethylthiazole kinase: TIA2EST2_04330.
2. New starting compound: 4-Amino-5-hydroxymethyl-2-methylpyrimidine <=> 4-Amino-2-methyl-5-(phosphooxymethyl)pyrimidine. ATP + 4-Amino-5-hydroxymethyl-2-methylpyrimidine <=> ADP + 4-Amino-2-methyl-5-(phosphooxymethyl)pyrimidine (R03471, EC 2.7.1.49). Catalysed by hydroxymethylpyrimidine/phosphomethylpyrimidine kinase: TIA2EST2_00540.
3. 4-Amino-2-methyl-5-(phosphooxymethyl)pyrimidine <=> 4-Amino-5-hydroxymethyl-2-methylpyrimidine diphosphate. ATP + 4-Amino-2-methyl-5-(phosphooxymethyl)pyrimidine <=> ADP + 4-Amino-5-hydroxymethyl-2-methylpyrimidine diphosphate (R04509, EC 2.7.4.7). Catalysed by hydroxymethylpyrimidine/phosphomethylpyrimidine kinase: TIA2EST2_00540.
4. 4-Amino-5-hydroxymethyl-2-methylpyrimidine diphosphate + 4-Methyl-5-(2-phosphooxyethyl)thiazole <=> Thiamin monophosphate. 4-Amino-5-hydroxymethyl-2-methylpyrimidine diphosphate + 4-Methyl-5-(2-phosphooxyethyl)thiazole <=> Diphosphate + Thiamin monophosphate (R03223, EC 2.5.1.3). Catalysed by thiamine-phosphate pyrophosphorylase: thiE (TIA2EST2_00550), TIA2EST2_04335.

Reaction sequence 25
1. 3-Phospho-D-glycerate <=> 3-Phosphonooxypyruvate. 3-Phospho-D-glycerate + NAD+ <=> 3-Phosphonooxypyruvate + NADH + H+ (R01513, EC 1.1.1.95). Catalysed by D-3-phosphoglycerate dehydrogenase / 2-oxoglutarate reductase: TIA2EST2_06240.
2. 3-Phosphonooxypyruvate <=> O-Phospho-L-serine. O-Phospho-L-serine + 2-Oxoglutarate <=> 3-Phosphonooxypyruvate + L-Glutamate (R04173, EC 2.6.1.52). Catalysed by phosphoserine aminotransferase: TIA2EST2_02325.
3. O-Phospho-L-serine <=> L-Serine. O-Phospho-L-serine + H2O <=> L-Serine + Orthophosphate (R00582, EC 3.1.3.3). Catalysed by phosphoserine phosphatase: TIA2EST2_09970.

Reaction sequence 26
1. Dimethylallyl diphosphate + Isopentenyl diphosphate <=> Geranyl diphosphate. Dimethylallyl diphosphate + Isopentenyl diphosphate <=> Diphosphate + Geranyl diphosphate (R01658, EC 2.5.1.1). Catalysed by geranylgeranyl diphosphate synthase, type I: TIA2EST2_03630.
2. Geranyl diphosphate + Isopentenyl diphosphate <=> trans,trans-Farnesyl diphosphate. Geranyl diphosphate + Isopentenyl diphosphate <=> Diphosphate + trans,trans-Farnesyl diphosphate (R02003, EC 2.5.1.10). Catalysed by geranylgeranyl diphosphate synthase, type I: TIA2EST2_03630.
3. trans,trans-Farnesyl diphosphate + Isopentenyl diphosphate <=> Geranylgeranyl diphosphate. trans,trans-Farnesyl diphosphate + Isopentenyl diphosphate <=> Diphosphate + Geranylgeranyl diphosphate (R02061, EC 2.5.1.29). Catalysed by geranylgeranyl diphosphate synthase, type I: TIA2EST2_03630.

Reaction sequence 27
1. L-Glutamate <=> L-Glutamyl 5-phosphate. ATP + L-Glutamate <=> ADP + L-Glutamyl 5-phosphate (R00239, EC 2.7.2.11). Catalysed by glutamate 5-kinase: TIA2EST2_04110.
2. L-Glutamyl 5-phosphate <=> L-Glutamate 5-semialdehyde. L-Glutamate 5-semialdehyde + Orthophosphate + NADP+ <=> L-Glutamyl 5-phosphate + NADPH + H+ (R03313, EC 1.2.1.41). Catalysed by glutamate-5-semialdehyde dehydrogenase: TIA2EST2_04115.
3. L-Glutamate 5-semialdehyde <=> (S)-1-Pyrroline-5-carboxylate. L-Glutamate 5-semialdehyde <=> (S)-1-Pyrroline-5-carboxylate + H2O (R03314). Non-enzymatic.
4. (S)-1-Pyrroline-5-carboxylate <=> L-Proline. L-Proline + NADP+ <=> (S)-1-Pyrroline-5-carboxylate + NADPH + H+ (R01251, EC 1.5.1.2). Catalysed by pyrroline-5-carboxylate reductase: TIA2EST2_01530.

Reaction sequence 28
1. Carbamoyl phosphate + L-Ornithine <=> L-Citrulline. Carbamoyl phosphate + L-Ornithine <=> Orthophosphate + L-Citrulline (R01398, EC 2.1.3.3). Catalysed by ornithine carbamoyltransferase: TIA2EST2_02850.
2. L-Citrulline + L-Aspartate <=> N-(L-Arginino)succinate. ATP + L-Citrulline + L-Aspartate <=> AMP + Diphosphate + N-(L-Arginino)succinate (R01954, EC 6.3.4.5). Catalysed by argininosuccinate synthase: TIA2EST2_10675.
3. N-(L-Arginino)succinate <=> L-Arginine + Fumarate. N-(L-Arginino)succinate <=> Fumarate + L-Arginine (R01086, EC 4.3.2.1). Catalysed by argininosuccinate lyase: TIA2EST2_06620.

Reaction sequence 29
1. D-Fructose 6-phosphate <=> D-Mannose 6-phosphate. D-Mannose 6-phosphate <=> D-Fructose 6-phosphate (R00772, EC 5.3.1.8). Catalysed by mannose-6-phosphate isomerase: TIA2EST2_00050, TIA2EST2_02150.
2. D-Mannose 6-phosphate <=> D-Mannose 1-phosphate (R01818, EC 5.4.2.8). Catalysed by phosphomannomutase: TIA2EST2_08385.
3. D-Mannose 1-phosphate <=> GDP-mannose. GTP + D-Mannose 1-phosphate <=> Diphosphate + GDP-mannose (R00885, EC 2.7.7.13). Catalysed by mannose-1-phosphate guanylyltransferase: TIA2EST2_08245.

Reaction sequence 30
1. L-Serine <=> O-Acetyl-L-serine. L-Serine + Acetyl-CoA <=> O-Acetyl-L-serine + CoA (R00586, EC 2.3.1.30). Catalysed by serine O-acetyltransferase: TIA2EST2_08590.
2. O-Acetyl-L-serine + Hydrogen sulfide <=> L-Cysteine. O-Acetyl-L-serine + Hydrogen sulfide <=> L-Cysteine + Acetate (R00897, EC 2.5.1.47). Catalysed by cysteine synthase: TIA2EST2_04710.

Reaction sequence 31
1. Starch <=> D-Glucose 1-phosphate. Starch + Orthophosphate <=> Amylose + D-Glucose 1-phosphate (R02111, EC 2.4.1.1). Catalysed by glycogen phosphorylase: TIA2EST2_00385; 4-alpha-glucanotransferase: TIA2EST2_08180; glycogen debranching enzyme: TIA2EST2_05450.
2. D-Glucose 1-phosphate <=> D-Glucose 6-phosphate (R08639, EC 5.4.2.2). Catalysed by phosphoglucomutase: TIA2EST2_05400.

Reaction sequence 32
1. L-Proline <=> (S)-1-Pyrroline-5-carboxylate. L-Proline + Quinone <=> (S)-1-Pyrroline-5-carboxylate + Hydroquinone (R01253, EC 1.5.5.2). Catalysed by proline dehydrogenase: TIA2EST2_01515; RHH-type transcriptional regulator, proline utilization regulon repressor / proline dehydrogenase / delta 1-pyrroline-5-carboxylate dehydrogenase: TIA2EST2_03055.
2. (S)-1-Pyrroline-5-carboxylate <=> L-Glutamate 5-semialdehyde. L-Glutamate 5-semialdehyde <=> (S)-1-Pyrroline-5-carboxylate + H2O (R03314). Non-enzymatic.
3. L-Glutamate 5-semialdehyde <=> L-Glutamate. L-Glutamate 5-semialdehyde + NADP+ + H2O <=> L-Glutamate + NADPH + H+ (R13148, EC 1.2.1.88). Catalysed by RHH-type transcriptional regulator, proline utilization regulon repressor / proline dehydrogenase / delta 1-pyrroline-5-carboxylate dehydrogenase: TIA2EST2_03055.

Reaction sequence 33 (genes listed for only part of it)
1. GTP <=> Formamidopyrimidine nucleoside triphosphate. GTP + H2O <=> Formamidopyrimidine nucleoside triphosphate (R00428, EC 3.5.4.16). Catalysed by GTP cyclohydrolase IA: TIA2EST2_01265.
2. Formamidopyrimidine nucleoside triphosphate <=> 2,5-Diaminopyrimidine nucleoside triphosphate. Formamidopyrimidine nucleoside triphosphate + H2O <=> 2,5-Diaminopyrimidine nucleoside triphosphate + Formate (R05046, EC 3.5.4.16). Catalysed by GTP cyclohydrolase IA: TIA2EST2_01265.
3. 2,5-Diaminopyrimidine nucleoside triphosphate <=> 2,5-Diamino-6-(5'-triphosphoryl-3',4'-trihydroxy-2'-oxopentyl)-amino-4-oxopyrimidine (R05048, EC 3.5.4.16). Catalysed by GTP cyclohydrolase IA: TIA2EST2_01265.
4. 2,5-Diamino-6-(5'-triphosphoryl-3',4'-trihydroxy-2'-oxopentyl)-amino-4-oxopyrimidine <=> 7,8-Dihydroneopterin 3'-triphosphate. 7,8-Dihydroneopterin 3'-triphosphate + H2O <=> 2,5-Diamino-6-(5'-triphosphoryl-3',4'-trihydroxy-2'-oxopentyl)-amino-4-oxopyrimidine (R04639, EC 3.5.4.16). Catalysed by GTP cyclohydrolase IA: TIA2EST2_01265.
5. 7,8-Dihydroneopterin 3'-triphosphate <=> Dihydroneopterin phosphate. Reaction R04638. No gene is listed for this step.
6. Dihydroneopterin phosphate <=> 7,8-Dihydroneopterin. Reaction R04621. No gene is listed for this step.
7. 7,8-Dihydroneopterin <=> 6-(Hydroxymethyl)-7,8-dihydropterin. 7,8-Dihydroneopterin <=> Glycolaldehyde + 6-(Hydroxymethyl)-7,8-dihydropterin (R03504, EC 4.1.2.25). Catalysed by 7,8-dihydroneopterin aldolase/epimerase/oxygenase: TIA2EST2_01305.
8. 6-(Hydroxymethyl)-7,8-dihydropterin <=> 6-Hydroxymethyl-7,8-dihydropterin diphosphate. ATP + 6-(Hydroxymethyl)-7,8-dihydropterin <=> AMP + 6-Hydroxymethyl-7,8-dihydropterin diphosphate (R03503, EC 2.7.6.3). Catalysed by 2-amino-4-hydroxy-6-hydroxymethyldihydropteridine diphosphokinase: TIA2EST2_01310.
9. From the product of step 7: 6-(Hydroxymethyl)-7,8-dihydropterin <=> Dihydropteroate. 6-(Hydroxymethyl)-7,8-dihydropterin + 4-Aminobenzoate <=> Dihydropteroate + H2O (R03066, EC 2.5.1.15). Catalysed by dihydropteroate synthase: TIA2EST2_01300.
10. From the product of step 8: 6-Hydroxymethyl-7,8-dihydropterin diphosphate <=> Dihydropteroate. 6-Hydroxymethyl-7,8-dihydropterin diphosphate + 4-Aminobenzoate <=> Diphosphate + Dihydropteroate (R03067, EC 2.5.1.15). Catalysed by dihydropteroate synthase: TIA2EST2_01300.
11. Dihydropteroate <=> Dihydrofolate. ATP + Dihydropteroate + L-Glutamate <=> ADP + Orthophosphate + Dihydrofolate (R02237, EC 6.3.2.12, 6.3.2.17). Catalysed by dihydrofolate synthase / folylpolyglutamate synthase: TIA2EST2_04050.
12. Dihydrofolate <=> Tetrahydrofolate. Tetrahydrofolate + NAD+ <=> Dihydrofolate + NADH + H+ (R00936, EC 1.5.1.3). Catalysed by dihydrofolate reductase: TIA2EST2_08120. Alternatively: Tetrahydrofolate + NADP+ <=> Dihydrofolate + NADPH + H+ (R00939, EC 1.5.1.3). Catalysed by dihydrofolate reductase: TIA2EST2_08120.

Reaction sequence 34 (genes listed for only part of it)
1. Uroporphyrinogen III <=> Precorrin 2. 2 S-Adenosyl-L-methionine + Uroporphyrinogen III <=> 2 S-Adenosyl-L-homocysteine + Precorrin 2 (R03194, EC 2.1.1.107). Catalysed by uroporphyrin-III C-methyltransferase: TIA2EST2_02085; uroporphyrinogen III methyltransferase / synthase: TIA2EST2_01545.
2. Precorrin 2 <=> Sirohydrochlorin. Reaction R03947. No gene is listed for this step.
3. Sirohydrochlorin <=> Cobalt-sirohydrochlorin. Sirohydrochlorin + Cobalt ion <=> Cobalt-sirohydrochlorin + 2 H+ (R05807, EC 4.99.1.3). Catalysed by sirohydrochlorin cobaltochelatase: TIA2EST2_02005.
4. Cobalt-sirohydrochlorin <=> Cobalt-factor III. Cobalt-sirohydrochlorin + S-Adenosyl-L-methionine <=> Cobalt-factor III + S-Adenosyl-L-homocysteine (R05808, EC 2.1.1.151). Catalysed by precorrin-2/cobalt-factor-2 C20-methyltransferase: TIA2EST2_01990.
5. Cobalt-factor III <=> Cobalt-precorrin 4. S-Adenosyl-L-methionine + Cobalt-factor III + Reduced acceptor <=> S-Adenosyl-L-homocysteine + Cobalt-precorrin 4 + Acceptor (R11580, EC 2.1.1.272). Catalysed by cobalt-precorrin 5A hydrolase / cobalt-factor III methyltransferase / precorrin-3B C17-methyltransferase: TIA2EST2_02000.
6. Cobalt-precorrin 4 <=> Cobalt-precorrin 5A. Cobalt-precorrin 4 + S-Adenosyl-L-methionine <=> Cobalt-precorrin 5A + S-Adenosyl-L-homocysteine (R05810, EC 2.1.1.271). Catalysed by precorrin-4/cobalt-precorrin-4 C11-methyltransferase: TIA2EST2_01995.
7. Cobalt-precorrin 5A <=> Cobalt-precorrin 5B. Cobalt-precorrin 5A + H2O <=> Cobalt-precorrin 5B + Acetaldehyde (R07772, EC 3.7.1.12). Catalysed by cobalt-precorrin 5A hydrolase / cobalt-factor III methyltransferase / precorrin-3B C17-methyltransferase: TIA2EST2_02000.
8. Cobalt-precorrin 5B <=> Cobalt-precorrin 6. Reaction R07773. No gene is listed for this step.
9. Cobalt-precorrin 6 <=> Cobalt-dihydro-precorrin 6. Cobalt-precorrin 6 + NADH + H+ <=> Cobalt-dihydro-precorrin 6 + NAD+ (R05812, EC 1.3.1.106). Catalysed by precorrin-6A/cobalt-precorrin-6A reductase: TIA2EST2_02090.
10. Cobalt-dihydro-precorrin 6 <=> Cobalt-precorrin 7. Cobalt-dihydro-precorrin 6 + S-Adenosyl-L-methionine <=> Cobalt-precorrin 7 + S-Adenosyl-L-homocysteine + CO2 (R07774, EC 2.1.1.196). Catalysed by precorrin-6B C5,15-methyltransferase / cobalt-precorrin-6B C5,C15-methyltransferase: TIA2EST2_02070.
11. Cobalt-precorrin 7 <=> Cobalt-precorrin 8. Cobalt-precorrin 7 + S-Adenosyl-L-methionine <=> Cobalt-precorrin 8 + S-Adenosyl-L-homocysteine (R07775, EC 2.1.1.289). Catalysed by precorrin-6B C5,15-methyltransferase / cobalt-precorrin-6B C5,C15-methyltransferase: TIA2EST2_02070.
12. Cobalt-precorrin 8 <=> Cobyrinate (R05814, EC 5.4.99.60). Catalysed by precorrin-8X/cobalt-precorrin-8 methylmutase: TIA2EST2_02040.
13. Cobyrinate <=> Cob(II)yrinate a,c diamide. Cobyrinate + 2 L-Glutamine + 2 ATP + 2 H2O <=> Cob(II)yrinate a,c diamide + 2 L-Glutamate + 2 ADP + 2 Orthophosphate (R05815, EC 6.3.5.11). Catalysed by cobyrinic acid a,c-diamide synthase: TIA2EST2_02080.

Reaction sequence 35 (genes listed for only part of it)
1. Uroporphyrinogen III <=> Precorrin 2. Reaction R03194 (TIA2EST2_02085, TIA2EST2_01545), as in step 1 of reaction sequence 34.
2. Precorrin 2 <=> Precorrin 3A. S-Adenosyl-L-methionine + Precorrin 2 <=> S-Adenosyl-L-homocysteine + Precorrin 3A + H+ (R03948, EC 2.1.1.130). Catalysed by precorrin-2/cobalt-factor-2 C20-methyltransferase: TIA2EST2_01990.
3. Precorrin 3A <=> Precorrin 3B. Reaction R05217. No gene is listed for this step.
4. Precorrin 3B <=> Precorrin 4. S-Adenosyl-L-methionine + Precorrin 3B <=> S-Adenosyl-L-homocysteine + Precorrin 4 (R05180, EC 2.1.1.131). Catalysed by cobalt-precorrin 5A hydrolase / cobalt-factor III methyltransferase / precorrin-3B C17-methyltransferase: TIA2EST2_02000.
5. Precorrin 4 <=> Precorrin 5. S-Adenosyl-L-methionine + Precorrin 4 <=> S-Adenosyl-L-homocysteine + Precorrin 5 (R05181, EC 2.1.1.133). Catalysed by precorrin-4/cobalt-precorrin-4 C11-methyltransferase: TIA2EST2_01995.
6. Precorrin 5 <=> Precorrin 6X. Precorrin 6X + Acetate + S-Adenosyl-L-homocysteine <=> Precorrin 5 + S-Adenosyl-L-methionine + H2O (R05219, EC 2.1.1.152). Catalysed by precorrin-6A synthase: TIA2EST2_09330.
7. Precorrin 6X <=> Precorrin 6Y. Precorrin 6Y + NADP+ <=> Precorrin 6X + NADPH + H+ (R05150, EC 1.3.1.54). Catalysed by precorrin-6A/cobalt-precorrin-6A reductase: TIA2EST2_02090.
8. Precorrin 6Y <=> Precorrin 8X. 2 S-Adenosyl-L-methionine + Precorrin 6Y <=> 2 S-Adenosyl-L-homocysteine + Precorrin 8X + CO2 (R05149, EC 2.1.1.132). Catalysed by precorrin-6B C5,15-methyltransferase / cobalt-precorrin-6B C5,C15-methyltransferase: TIA2EST2_02070.
9. Precorrin 8X <=> Hydrogenobyrinate (R05177, EC 5.4.99.61). Catalysed by precorrin-8X/cobalt-precorrin-8 methylmutase: TIA2EST2_02040.
10. Hydrogenobyrinate <=> Hydrogenobyrinate a,c diamide. Hydrogenobyrinate + 2 L-Glutamine + 2 ATP + 2 H2O <=> Hydrogenobyrinate a,c diamide + 2 Orthophosphate + 2 L-Glutamate + 2 ADP (R05224, EC 6.3.5.9). Catalysed by cobyrinic acid a,c-diamide synthase: TIA2EST2_02080.
11. Hydrogenobyrinate a,c diamide <=> Cob(II)yrinate a,c diamide. Hydrogenobyrinate a,c diamide + Cobalt ion + ATP + H2O <=> Cob(II)yrinate a,c diamide + Orthophosphate + ADP + H+ (R05227, EC 6.6.1.2). Catalysed by cobaltochelatase CobN: TIA2EST2_00500, TIA2EST2_03915.

Reaction sequence 36 (genes listed for only part of it)
1. Pyruvate <=> (S)-2-Acetolactate. (S)-2-Acetolactate + CO2 <=> 2 Pyruvate (R00226, EC 2.2.1.6). Catalysed by acetolactate synthase I/III small subunit: TIA2EST2_06760.
2. (S)-2-Acetolactate <=> 3-Hydroxy-3-methyl-2-oxobutanoic acid (R05071, EC 1.1.1.86). Catalysed by ketol-acid reductoisomerase: TIA2EST2_06755.
3. 3-Hydroxy-3-methyl-2-oxobutanoic acid => (R)-2,3-Dihydroxy-3-methylbutanoate. (R)-2,3-Dihydroxy-3-methylbutanoate + NADP+ <=> 3-Hydroxy-3-methyl-2-oxobutanoic acid + NADPH + H+ (R04440, EC 1.1.1.86). Catalysed by ketol-acid reductoisomerase: TIA2EST2_06755.
  Alternative to steps 2-3: (S)-2-Acetolactate => (R)-2,3-Dihydroxy-3-methylbutanoate. (R)-2,3-Dihydroxy-3-methylbutanoate + NADP+ <=> (S)-2-Acetolactate + NADPH + H+ (R04439, EC 1.1.1.86). Catalysed by ketol-acid reductoisomerase: TIA2EST2_06755.
4. (R)-2,3-Dihydroxy-3-methylbutanoate <=> 3-Methyl-2-oxobutanoic acid. Reaction R04441. No gene is listed for this step.
5. 3-Methyl-2-oxobutanoic acid <=> L-Valine. L-Valine + 2-Oxoglutarate <=> 3-Methyl-2-oxobutanoic acid + L-Glutamate (R01214, EC 2.6.1.42). Catalysed by branched-chain amino acid aminotransferase: TIA2EST2_06735.
6. New starting compound: 2-Oxobutanoate <=> (S)-2-Aceto-2-hydroxybutanoate. Pyruvate + 2-Oxobutanoate <=> (S)-2-Aceto-2-hydroxybutanoate + CO2 (R08648, EC 2.2.1.6). Catalysed by acetolactate synthase I/III small subunit: TIA2EST2_06760.
7. (S)-2-Aceto-2-hydroxybutanoate <=> (R)-3-Hydroxy-3-methyl-2-oxopentanoate (R05069, EC 1.1.1.86). Catalysed by ketol-acid reductoisomerase: TIA2EST2_06755.
8. (R)-3-Hydroxy-3-methyl-2-oxopentanoate => (R)-2,3-Dihydroxy-3-methylpentanoate. (R)-2,3-Dihydroxy-3-methylpentanoate + NADP+ <=> (R)-3-Hydroxy-3-methyl-2-oxopentanoate + NADPH + H+ (R05068, EC 1.1.1.86). Catalysed by ketol-acid reductoisomerase: TIA2EST2_06755.
9. (R)-2,3-Dihydroxy-3-methylpentanoate <=> (S)-3-Methyl-2-oxopentanoic acid. Reaction R05070. No gene is listed for this step.
10. (S)-3-Methyl-2-oxopentanoic acid <=> L-Isoleucine. L-Isoleucine + 2-Oxoglutarate <=> (S)-3-Methyl-2-oxopentanoic acid + L-Glutamate (R02199, EC 2.6.1.42). Catalysed by branched-chain amino acid aminotransferase: TIA2EST2_06735.

Reaction sequence 37 (genes listed for only part of it)
1. L-Glutamate <=> L-Glutamyl-tRNA(Glu). tRNA(Glu) + L-Glutamate + ATP <=> L-Glutamyl-tRNA(Glu) + Diphosphate + AMP (R05578, EC 6.1.1.17). Catalysed by glutamyl-tRNA synthetase: TIA2EST2_06810, gltX (TIA2EST2_09085).
2. L-Glutamyl-tRNA(Glu) <=> (S)-4-Amino-5-oxopentanoate. L-Glutamyl-tRNA(Glu) + NADPH + H+ <=> (S)-4-Amino-5-oxopentanoate + tRNA(Glu) + NADP+ (R04109, EC 1.2.1.70). Catalysed by glutamyl-tRNA reductase: TIA2EST2_01470.
3. (S)-4-Amino-5-oxopentanoate <=> 5-Aminolevulinate. 5-Aminolevulinate <=> (S)-4-Amino-5-oxopentanoate (R02272, EC 5.4.3.8). Catalysed by glutamate-1-semialdehyde 2,1-aminomutase: TIA2EST2_01440.
4. 5-Aminolevulinate <=> Porphobilinogen. 2 5-Aminolevulinate <=> Porphobilinogen + 2 H2O (R00036, EC 4.2.1.24). Catalysed by porphobilinogen synthase: TIA2EST2_01445.
5. Porphobilinogen <=> Hydroxymethylbilane. 4 Porphobilinogen + H2O <=> Hydroxymethylbilane + 4 Ammonia (R00084, EC 2.5.1.61). Catalysed by hydroxymethylbilane synthase: hemC (TIA2EST2_01455).
6. Hydroxymethylbilane <=> Uroporphyrinogen III. Hydroxymethylbilane <=> Uroporphyrinogen III + H2O (R03165, EC 4.2.1.75). Catalysed by uroporphyrinogen-III synthase: TIA2EST2_01450; uroporphyrinogen III methyltransferase / synthase: TIA2EST2_01545.
7. Uroporphyrinogen III <=> Coproporphyrinogen III. Uroporphyrinogen III <=> Coproporphyrinogen III + 4 CO2 (R03197, EC 4.1.1.37). Catalysed by uroporphyrinogen decarboxylase: TIA2EST2_01465.
8. Coproporphyrinogen III <=> Protoporphyrinogen IX. Reaction R03220 or R06895. No gene is listed for this step.
9. Protoporphyrinogen IX <=> Protoporphyrin. Protoporphyrinogen IX + 3 Oxygen <=> Protoporphyrin + 3 Hydrogen peroxide (R03222, EC 1.3.3.4). Catalysed by protoporphyrinogen/coproporphyrinogen III oxidase: TIA2EST2_01460, TIA2EST2_10120.
10. Protoporphyrin <=> Heme. Protoporphyrin + Fe2+ <=> Heme + 2 H+ (R00310, EC 4.98.1.1). Catalysed by protoporphyrin/coproporphyrin ferrochelatase: TIA2EST2_01475.

Reaction sequence 38
1. GTP <=> 2,5-Diamino-6-(5-phospho-D-ribosylamino)pyrimidin-4(3H)-one. GTP + 4 H2O <=> Formate + 2,5-Diamino-6-(5-phospho-D-ribosylamino)pyrimidin-4(3H)-one + 2 Orthophosphate (R00425, EC 3.5.4.25). Catalysed by 3,4-dihydroxy 2-butanone 4-phosphate synthase / GTP cyclohydrolase II: TIA2EST2_08520.

The pathway described above: Metabolic pathways - Cutibacterium acnes TypeIA2 P.acn33
KEGG pathway paz01100
